AGORA2 Cutibacterium acnes HL096PA1: Phenylalanine metabolism
Organism: Cutibacterium acnes HL096PA1
11 reactions and 18 genes.

- D-Erythrose 4-phosphate + H2O + Phosphoenolpyruvate => 2-Dehydro-3-deoxy-D-arabino-heptonate 7-phosphate + phosphate in the cytosol. 3-deoxy-D-arabino-heptulosonate 7-phosphate synthetase (EC 4.1.2.15), encoded by unknown gene and PAGK_RS07325 and unknown gene.
- 2-Dehydro-3-deoxy-D-arabino-heptonate 7-phosphate => 3-Dehydroquinate + phosphate in the cytosol. 3-dehydroquinate synthase (EC 4.2.3.4), encoded by PAGK_RS05120 or WP_002516868.1 or WP_002517435.1.
- 3-Dehydroquinate => 3-Dehydroshikimate + H2O in the cytosol. 3-dehydroquinate dehydratase, irreversible (EC 4.2.1.10), encoded by PAGK_RS08435 or WP_002516132.1.
- 3-Dehydroshikimate + H+ + NADPH <=> NADP+ + Shikimate in the cytosol. shikimate dehydrogenase (EC 1.1.1.25), encoded by PAGK_RS05135 or WP_002516773.1.
- ATP + Shikimate => ADP + H+ + Shikimate 5-phosphate in the cytosol. shikimate kinase (EC 2.7.1.71), encoded by 1134454.3.1073_1.peg.
- Phosphoenolpyruvate + Shikimate 5-phosphate <=> 5-O-(1-Carboxyvinyl)-3-phosphoshikimate + phosphate in the cytosol. 3-phosphoshikimate 1-carboxyvinyltransferase (EC 2.5.1.19), encoded by 1134454.3.985_6.peg.
- 5-O-(1-Carboxyvinyl)-3-phosphoshikimate => chorismate + phosphate in the cytosol. chorismate synthase (EC 4.2.3.5), encoded by 1134454.3.1074_9.peg.
- chorismate => Prephenate in the cytosol. chorismate mutase (EC 5.4.99.5), encoded by 1134454.3.1853_10.peg.
- L-Arogenate + Oxaloacetate <=> L-aspartate + Prephenate in the cytosol. L-arogenate:2-oxoglutarate aminotransferase (EC 2.6.1.57), encoded by 1134454.3.1103_20.peg or 1134454.3.1395_21.peg or 1134454.3.1396_21.peg or 1134454.3.41_17.peg.
- 2-Oxoglutarate + L-phenylalanine <=> L-glutamate + keto-phenylpyruvate in the cytosol. Phenylalanine Transaminase (EC 2.6.1.1, 2.6.1.42, 2.6.1.5, 2.6.1.57, 2.6.1.58, 2.6.1.9), encoded by 1134454.3.1103_20.peg or 1134454.3.1395_21.peg or 1134454.3.1396_21.peg or 1134454.3.41_17.peg.
- L-phenylalanine <=> trans-Cinnamate + Ammonium in the cytosol. L-Phenylalanine ammonia-lyase, encoded by PAGK_RS10785 or WP_002518175.1.